Alanine, aspartate and glutamate metabolism in Helicobacter cinaedi ATCC BAA-847
Subsystem of Path2Models BMID000000142309, a genome-scale metabolic model of Helicobacter cinaedi ATCC BAA-847. It holds 21 reactions and 16 genes.
The model assigns no subsystems; reactions are grouped by the KEGG pathway of their KEGG reaction, so a group may be only a fragment of its pathway. Arrows are two-way because the pipeline did not curate directions.

1. 5-phosphoribosylamine:diphosphate phospho-alpha-D-ribosyltransferase (glutamate-amidating) (MNXR55597_i), EC 2.4.2.14
   H2O + L-glutamine zwitterion + 5-phosphoribosyl diphosphate <-> diphosphate(3-) + 5-phosphonato-D-ribosylaminium(1-) + L-glutamate  (intracellular)
   Genes: HCBAA847_1714

2. hydrogen-carbonate:L-glutamine amido-ligase (ADP-forming, carbamate-phosphorylating) (MNXR33037_i), EC 6.3.5.5
   H2O + 2 ATP + L-glutamine zwitterion + bicarbonate <-> 2 H(+) + carbamoyl phosphate(2-) + 2 ADP + L-glutamate + phosphate  (intracellular)
   Genes: HCBAA847_0816 or HCBAA847_0892 or HCBAA847_2009

3. carbamoyl-phosphate:L-aspartate carbamoyltransferase (MNXR856_i), EC 2.1.3.2
   H(+) + N-carbamoyl-L-aspartate(2-) + phosphate <-> carbamoyl phosphate(2-) + L-aspartate(1-)  (intracellular)
   Genes: HCBAA847_1839

4. IMP:L-aspartate ligase (GDP-forming) (MNXR54990_i), EC 6.3.4.4
   H(+) + IMP(2-) + L-aspartate(1-) + GTP <-> 2 H(+) + GDP(2-) + N(6)-(1,2-dicarboxylatoethyl)-AMP(4-) + phosphate  (intracellular)
   Genes: HCBAA847_2136

5. N6-(1,2-dicarboxyethyl)AMP AMP-lyase (fumarate-forming) (MNXR514_i), EC 4.3.2.2
   AMP + fumarate(2-) <-> N(6)-(1,2-dicarboxylatoethyl)-AMP(4-)  (intracellular)
   Genes: HCBAA847_0478

6. L-Asparagine amidohydrolase (MNXR842_i), EC 3.5.1.1, 3.5.1.38, 3.5.5.4
   NH4(+) + L-aspartate(1-) <-> L-asparagine zwitterion + H2O  (intracellular)
   Genes: HCBAA847_0213

7. L-aspartate:ammonia ligase (AMP-forming) (MNXR844_i), EC 6.3.1.1, 6.3.5.4
   H(+) + diphosphate(3-) + AMP + L-asparagine zwitterion <-> NH4(+) + ATP + L-aspartate(1-)  (intracellular)
   Genes: HCBAA847_0213

8. L-Aspartic acid:oxygen oxidoreductase (deaminating) (MNXR863_i), EC 1.4.3.15, 1.4.3.16, 1.4.3.2
   H2O + dioxygen + L-aspartate(1-) <-> NH4(+) + hydrogen peroxide + oxaloacetate  (intracellular)
   Genes: HCBAA847_1155

9. L-Aspartate ammonia-lyase (MNXR869_i), EC 3.5.1.38, 4.3.1.1
   NH4(+) + fumarate(2-) <-> L-aspartate(1-)  (intracellular)
   Genes: HCBAA847_2140

10. L-Aspartate:2-oxoglutarate aminotransferase (MNXR32641_i), EC 2.6.1.1
   oxaloacetate + L-glutamate <-> 2-oxoglutarate + L-aspartate(1-)  (intracellular)
   Genes: HCBAA847_1115

11. L-Glutamate:NADP+ oxidoreductase (deaminating) (MNXR33333_i), EC 1.4.1.13, 1.4.1.2, 1.4.1.3, 1.4.1.4
   H2O + NADP(+) + L-glutamate <-> H(+) + NH4(+) + 2-oxoglutarate + NADPH  (intracellular)
   Genes: HCBAA847_2256 or HCBAA847_1115

12. L-glutamate:NAD+ oxidoreductase (deaminating) (MNXR32818_i), EC 1.4.1.2, 1.4.1.3, 1.4.1.4
   H2O + NAD(+) + L-glutamate <-> H(+) + NADH(2-) + NH4(+) + 2-oxoglutarate  (intracellular)
   Genes: HCBAA847_2256 or HCBAA847_1115

13. L-glutamate:NAD+ oxidoreductase (transaminating) (MNXR31608_i), EC 1.4.1.14
   H(+) + NADH(2-) + 2-oxoglutarate + L-glutamine zwitterion <-> NAD(+) + 2 L-glutamate  (intracellular)
   Genes: HCBAA847_1115 or HCBAA847_2256

14. L-Glutamate:ammonia ligase (ADP-forming) (MNXR32767_i), EC 6.3.1.2
   H(+) + L-glutamine zwitterion + ADP + phosphate <-> NH4(+) + ATP + L-glutamate  (intracellular)
   Genes: HCBAA847_0399

15. L-glutamine:D-fructose-6-phosphate isomerase (deaminating) (MNXR37162_i), EC 2.6.1.16
   L-glutamine zwitterion + beta-D-fructofuranose 6-phosphate(2-) <-> 2-ammonio-2-deoxy-D-glucopyranose 6-phosphate(1-) + L-glutamate  (intracellular)
   Genes: HCBAA847_1949

16. L-Glutamine amidohydrolase (MNXR32746_i), EC 1.4.1.13, 1.4.7.1, 3.5.1.2, 3.5.1.38, 4.3.3.6, 6.3.5.4, 6.3.5.5
   H2O + L-glutamine zwitterion <-> NH4(+) + L-glutamate  (intracellular)
   Genes: HCBAA847_0399

17. L-aspartate:L-glutamine amido-ligase (AMP-forming) (MNXR33036_i), EC 6.3.5.4
   H2O + ATP + L-glutamine zwitterion + L-aspartate(1-) <-> H(+) + diphosphate(3-) + AMP + L-asparagine zwitterion + L-glutamate  (intracellular)
   Genes: HCBAA847_0213

18. L-Glutamate:NADP+ oxidoreductase (transaminating) (MNXR31609_i), EC 1.4.1.13
   H(+) + 2-oxoglutarate + L-glutamine zwitterion + NADPH <-> NADP(+) + 2 L-glutamate  (intracellular)
   Genes: HCBAA847_1115 or HCBAA847_2256

19. L-Alanine:2-oxoglutarate aminotransferase (MNXR32635_i), EC 2.6.1.2
   pyruvate + L-glutamate <-> 2-oxoglutarate + L-alanine zwitterion  (intracellular)
   Genes: HCBAA847_1115

20. L-Citrulline:L-aspartate ligase (AMP-forming) (MNXR783_i), EC 6.3.4.5
   H(+) + diphosphate(3-) + AMP + (N(omega)-L-arginino)succinate(1-) <-> L-citrulline zwitterion + ATP + L-aspartate(1-)  (intracellular)
   Genes: HCBAA847_2274

21. 2-(Nomega-L-arginino)succinate arginine-lyase (fumarate-forming) (MNXR782_i), EC 4.3.2.1
   L-argininium(1+) + fumarate(2-) <-> (N(omega)-L-arginino)succinate(1-)  (intracellular)
   Genes: HCBAA847_1104

Genes: HCBAA847_1714, HCBAA847_0478, HCBAA847_2136, HCBAA847_0816, HCBAA847_0892, HCBAA847_2009, HCBAA847_1839, HCBAA847_0213, HCBAA847_1155, HCBAA847_1115, HCBAA847_2274, HCBAA847_2140, HCBAA847_1104, HCBAA847_2256, HCBAA847_0399, HCBAA847_1949